One subsystem of AGORA 1.03 Neisseria elongata subsp. glycolytica ATCC 29315, a genome-scale metabolic model of Neisseria elongata subsp. glycolytica ATCC 29315: 16 reactions and 15 genes.

1. beta-D-Glucose-6-phosphateNADP+ 1-oxoreductase, EC 1.1.1.363, 1.1.1.49
   beta-D-glucose 6-phosphate + NADP+ <=> 6-phospho-D-glucono-1,5-lactone + H+ + NADPH  (cytosol)
   Genes: 546263.3.peg.773

2. Glucose 6-Phosphate Dehydrogenase, EC 1.1.1.363, 1.1.1.49
   D-Glucose 6-phosphate + NADP+ <=> 6-phospho-D-glucono-1,5-lactone + H+ + NADPH  (cytosol)
   Genes: 546263.3.peg.773

3. 6-Phosphogluconolactonase, EC 3.1.1.31
   6-phospho-D-glucono-1,5-lactone + H2O => 6-Phospho-D-gluconate + H+  (cytosol)
   Genes: 546263.3.peg.777

4. 6-phosphogluconate dehydratase, EC 4.2.1.12
   6-Phospho-D-gluconate => 2-Dehydro-3-deoxy-D-gluconate 6-phosphate + H2O  (cytosol)
   Genes: 546263.3.peg.771

5. 2-dehydro-3-deoxy-D-gluconate-6-phosphate
   2-Dehydro-3-deoxy-D-gluconate 6-phosphate <=> Glyceraldehyde 3-phosphate + pyruvate  (cytosol)
   Genes: 546263.3.peg.769

6. Transaldolase, EC 2.2.1.2
   Glyceraldehyde 3-phosphate + Sedoheptulose 7-phosphate <=> D-Erythrose 4-phosphate + D-Fructose 6-phosphate  (cytosol)
   Genes: 546263.3.peg.75

7. Sedoheptulose 1,7-bisphosphate D-glyceraldehyde-3-phosphate-lyase, EC 4.1.2, 4.1.2.13
   Sedoheptulose 1,7-bisphosphate <=> Dihydroxyacetone phosphate + D-Erythrose 4-phosphate  (cytosol)
   Genes: g.2182.peg.913

8. Transketolase, EC 2.2.1.1
   D-Erythrose 4-phosphate + D-xylulose 5-phosphate(2-) <=> D-Fructose 6-phosphate + Glyceraldehyde 3-phosphate  (cytosol)
   Genes: 546263.3.peg.2459

9. Transketolase, EC 2.2.1.1
   alpha-D-Ribose 5-phosphate + D-xylulose 5-phosphate(2-) <=> Glyceraldehyde 3-phosphate + Sedoheptulose 7-phosphate  (cytosol)
   Genes: 546263.3.peg.2459

10. ATPSedoheptulose 7-phosphate 1-phosphotransferase, EC 2.7.1, 2.7.1.11
   ATP + Sedoheptulose 7-phosphate => ADP + H+ + Sedoheptulose 1,7-bisphosphate  (cytosol)
   Genes: g.2182.peg.1273

11. Phosphogluconate Dehydrogenase, EC 1.1.1.351, 1.1.1.44
   6-Phospho-D-gluconate + NADP+ => CO2 + NADPH + D-ribulose 5-phosphate(2-)  (cytosol)
   Genes: 546263.3.peg.2514

12. Ribulose 5-Phosphate 3-Epimerase, EC 5.1.3.1
   D-ribulose 5-phosphate(2-) <=> D-xylulose 5-phosphate(2-)  (cytosol)
   Genes: g.2182.peg.919 or g.2182.peg.2763

13. Ribose-5-Phosphate Isomerase, EC 5.3.1.6
   alpha-D-Ribose 5-phosphate <=> D-ribulose 5-phosphate(2-)  (cytosol)
   Genes: 546263.3.peg.223 or 546263.3.peg.2544

14. phosphogluconate dehydrogenase, NAD-dependent
   6-Phospho-D-gluconate + NAD+ => CO2 + NADH + D-ribulose 5-phosphate(2-)  (cytosol)
   Genes: g.2182.peg.1705

15. Phosphopentomutase, EC 5.4.2, 5.4.2.2, 5.4.2.7
   alpha-D-Ribose 1-phosphate <=> alpha-D-Ribose 5-phosphate  (cytosol)

16. Phosphoribosylpyrophosphate Synthetase, EC 2.7.6.1
   ATP + alpha-D-Ribose 5-phosphate <=> AMP + H+ + 5-Phospho-alpha-D-ribose 1-diphosphate  (cytosol)
   Genes: g.2182.peg.935

Genes: 546263.3.peg.769, 546263.3.peg.771, g.2182.peg.913, 546263.3.peg.773, 546263.3.peg.2514, g.2182.peg.1705, g.2182.peg.1273, 546263.3.peg.777, g.2182.peg.935, g.2182.peg.919, g.2182.peg.2763, 546263.3.peg.223, 546263.3.peg.2544, 546263.3.peg.75, 546263.3.peg.2459

Subsystem: Pentose phosphate pathway